Transport in an organism or community that the file does not name (part 1 of 2)
Subsystem of R. opacus PD630 (LBLQMM/RhodococcusGSM), a genome-scale metabolic model of an organism or community that the file does not name. It holds 160 reactions and 195 genes.
The model file names no subsystems; reactions are grouped by the subsystem or pathway that their identifiers have in BiGG, VMH, KEGG or MetaCyc, so a group may be only a fragment of its pathway.

1. 2  hydroxymethyl phenol transport inout via proton symport (2HXMPt6)
   H+ [extracellular space] + 2 Hydroxymethyl phenol [extracellular space] <=> H+ [cytosol] + 2 Hydroxymethyl phenol [cytosol]

2. 2 Phosphoglycolate transport inout via proton symport (2PGLYCt6)
   H+ [extracellular space] + 2-Phosphoglycolate [extracellular space] <=> 2-Phosphoglycolate [cytosol] + H+ [cytosol]

3. 5 Methylthio D ribose transport inout via proton symport (5MTRt2)
   5-Methylthio-D-ribose [extracellular space] + H+ [extracellular space] <=> 5-Methylthio-D-ribose [cytosol] + H+ [cytosol]

4. N-Acetyl-D-glucosamine transport via PEP:Pyr PTS (ACGApts)
   Phosphoenolpyruvate [cytosol] + N-Acetyl-D-glucosamine [extracellular space] => N-Acetyl-D-glucosamine 6-phosphate [cytosol] + Pyruvate [cytosol]
   Genes: WP_005252854.1 or (WP_005252854.1 and WP_025432990.1) or (WP_005252852.1 and WP_005252854.1 and WP_025432990.1)

5. ACYSBMNt
   Acetyl-cystine-bimane [cytosol] <=> Acetyl-cystine-bimane [extracellular space]

6. Adenosine transport in via proton symport (ADNt2)
   Adenosine [extracellular space] + H+ [extracellular space] => Adenosine [cytosol] + H+ [cytosol]
   Genes: WP_005244607.1 or WP_143767469.1

7. L-alanine transport via ABC system (ALAabc)
   ATP [cytosol] + H2O [cytosol] + L-Alanine [extracellular space] => ADP [cytosol] + L-Alanine [cytosol] + H+ [cytosol] + Phosphate [cytosol]
   Genes: WP_005250966.1 or (WP_005244316.1 and WP_005244318.1 and WP_005244465.1)

8. L-arabinose transport via ABC system (ARBabc), EC 3.6.3.17
   ATP [cytosol] + H2O [cytosol] + L-Arabinose [extracellular space] => ADP [cytosol] + L-Arabinose [cytosol] + H+ [cytosol] + Phosphate [cytosol]
   Genes: WP_005243476.1 or WP_025432120.1

9. L-arabinose transport via proton symport (ARBt2r)
   L-Arabinose [extracellular space] + H+ [extracellular space] <=> L-Arabinose [cytosol] + H+ [cytosol]
   Genes: WP_005244703.1 or WP_005245401.1

10. Arbutin transport via PEPPyr PTS (ARBTpts)
   Phosphoenolpyruvate [cytosol] + Arbutin [extracellular space] => Arbutin 6-phosphate [cytosol] + Pyruvate [cytosol]
   Genes: WP_005252852.1

11. L asparagine reversible transport via proton symport (ASNt2r)
   L-Asparagine [extracellular space] + H+ [extracellular space] <=> L-Asparagine [cytosol] + H+ [cytosol]
   Genes: WP_005244919.1

12. L-aspartate transport via ABC system (ASPabc), EC 3.6.3.21
   ATP [cytosol] + H2O [cytosol] + L-Aspartate [extracellular space] => ADP [cytosol] + L-Aspartate [cytosol] + H+ [cytosol] + Phosphate [cytosol]
   Genes: WP_025432387.1

13. L aspartate reversible transport via proton symport (ASPt2r)
   L-Aspartate [extracellular space] + H+ [extracellular space] <=> L-Aspartate [cytosol] + H+ [cytosol]
   Genes: WP_005252416.1

14. Beta Alanine transport in via proton symport (BALAt2r)
   Beta-Alanine [extracellular space] + H+ [extracellular space] => Beta-Alanine [cytosol] + H+ [cytosol]
   Genes: WP_005250455.1 or WP_005251210.1

15. BMNt
   Bimane [cytosol] <=> Bimane [extracellular space]

16. Butanesulfonate transport via ABC system (BUTSabc)
   ATP [cytosol] + H2O [cytosol] + Butanesulfonate [extracellular space] => ADP [cytosol] + H+ [cytosol] + Phosphate [cytosol] + Butanesulfonate [cytosol]
   Genes: WP_005242735.1 and WP_005244174.1 and WP_025432312.1

17. Choline transport via ABC system (CHLabc)
   ATP [cytosol] + H2O [cytosol] + Choline [extracellular space] => ADP [cytosol] + Choline [cytosol] + H+ [cytosol] + Phosphate [cytosol]
   Genes: (WP_005244444.1 and WP_005254252.1) or (WP_005247765.1 and WP_005247766.1) or (WP_005247765.1 and WP_005254252.1) or (WP_005239314.1 and WP_005239327.1 and WP_025432197.1 and WP_025432198.1)

18. Choline sulfate transport in via ABC system (CHOLSabc_1)
   ATP [cytosol] + H2O [cytosol] + Choline sulfate [extracellular space] => ADP [cytosol] + H+ [cytosol] + Phosphate [cytosol] + Choline sulfate [cytosol]
   Genes: WP_005247765.1 and WP_005247766.1

19. Citrate transport via acetate antiport (CITACt)
   Acetate [cytosol] + Citrate [extracellular space] => Citrate [cytosol] + Acetate [extracellular space]
   Genes: WP_025431623.1

20. Chloride transport via proton antiport (2:1) (periplasm) (CLt3r_2)
   H+ [cytosol] + 2 Chloride [extracellular space] <=> 2 Chloride [cytosol] + H+ [extracellular space]

21. L-carnitine transport via ABC system (CRNabc)
   ATP [cytosol] + H2O [cytosol] + L-Carnitine [extracellular space] => ADP [cytosol] + L-Carnitine [cytosol] + H+ [cytosol] + Phosphate [cytosol]
   Genes: (WP_005244444.1 and WP_005254252.1) or (WP_005247765.1 and WP_005247766.1) or (WP_005247765.1 and WP_005254252.1) or (WP_005239314.1 and WP_005239327.1 and WP_025432197.1 and WP_025432198.1)

22. Cytosine transport in via proton symport (CSNt2)
   Cytosine [extracellular space] + H+ [extracellular space] => Cytosine [cytosol] + H+ [cytosol]
   Genes: WP_005244607.1 or WP_187300235.1

23. Crotonobetaine transport in via ABC system (CTBTabc)
   ATP [cytosol] + H2O [cytosol] + Crotonobetaine [extracellular space] => ADP [cytosol] + Crotonobetaine [cytosol] + H+ [cytosol] + Phosphate [cytosol]
   Genes: WP_005247765.1 and WP_005247766.1

24. Cytidine transport in via proton symport (CYTDt2)
   Cytidine [extracellular space] + H+ [extracellular space] => Cytidine [cytosol] + H+ [cytosol]
   Genes: WP_143767469.1

25. Diacetyl transport out via proton antiport (DACTt3)
   H+ [extracellular space] + Diacetyl [cytosol] => H+ [cytosol] + Diacetyl [extracellular space]

26. D-alanine transport via proton symport (DALAt2r)
   D-Alanine [extracellular space] + H+ [extracellular space] <=> D-Alanine [cytosol] + H+ [cytosol]
   Genes: WP_005250600.1 or WP_005251594.1 or WP_025432629.1

27. Dipeptide transport via ABC system  cgly (DIPEPabc15)
   ATP [cytosol] + H2O [cytosol] + Cys-Gly [extracellular space] => ADP [cytosol] + Cys-Gly [cytosol] + H+ [cytosol] + Phosphate [cytosol]
   Genes: WP_005237763.1 and WP_005237765.1 and WP_005248476.1 and WP_179443151.1

28. D-serine transport via proton symport (DSERt2)
   H+ [extracellular space] + D-Serine [extracellular space] <=> H+ [cytosol] + D-Serine [cytosol]
   Genes: WP_005251594.1 or WP_025432629.1

29. Ethanolamine transport inout via proton symport (ETHAt6)
   Ethanolamine [extracellular space] + H+ [extracellular space] => Ethanolamine [cytosol] + H+ [cytosol]
   Genes: WP_005239501.1

30. Ethanesulfonate transport via ABC system (ETHSabc)
   ATP [cytosol] + H2O [cytosol] + Ethanesulfonate [extracellular space] => ADP [cytosol] + H+ [cytosol] + Phosphate [cytosol] + Ethanesulfonate [cytosol]
   Genes: WP_005242735.1 and WP_005244174.1 and WP_025432312.1

31. Iron (II) transport via ABC system (FE2abc)
   ATP [cytosol] + H2O [cytosol] + Fe2+ [extracellular space] => ADP [cytosol] + Fe2+ [cytosol] + H+ [cytosol] + Phosphate [cytosol]
   Genes: (WP_005238706.1 and WP_005244524.1) or (WP_005249236.1 and WP_025433614.1)

32. Iron (III) transport via ABC system (FE3abc), EC 3.6.3.30
   ATP [cytosol] + H2O [cytosol] + Fe3+ [extracellular space] => ADP [cytosol] + Fe3+ [cytosol] + H+ [cytosol] + Phosphate [cytosol]
   Genes: WP_005239843.1 or WP_037179670.1 or WP_037180730.1 or (WP_005238706.1 and WP_005244524.1) or (WP_005239843.1 and WP_005239845.1) or (WP_005239843.1 and WP_005241802.1) or (WP_005239845.1 and WP_037179670.1) or (WP_005239845.1 and WP_037180730.1) or (WP_005241802.1 and WP_037179670.1) or (WP_005241802.1 and WP_037180730.1)

33. Ferric iron uptake, plasma membrane (FE3t)
   Fe3+ [extracellular space] => Fe3+ [cytosol]
   Genes: WP_005238847.1 and WP_005238848.1 and WP_025432142.1

34. Iron  III  dicitrate transport via ABC system (FEDCabc)
   ATP [cytosol] + H2O [cytosol] + 2 Citrate [extracellular space] + Fe3+ [extracellular space] => ADP [cytosol] + 2 Citrate [cytosol] + Fe3+ [cytosol] + H+ [cytosol] + Phosphate [cytosol]
   Genes: WP_005239845.1 or WP_005243794.1 or WP_037180730.1 or (WP_005239845.1 and WP_037179670.1) or (WP_005243794.1 and WP_037179670.1) or (WP_005248500.1 and WP_037180730.1 and WP_080578252.1)

35. Folate transport via proton simport (FOLt)
   H+ [extracellular space] + Folate [extracellular space] <=> H+ [cytosol] + Folate [cytosol]

36. D-fructose transport via PEP:Pyr PTS (FRUpts)
   Phosphoenolpyruvate [cytosol] + D-Fructose [extracellular space] => D-Fructose 1-phosphate [cytosol] + Pyruvate [cytosol]
   Genes: WP_025432391.1 or (WP_005252858.1 and WP_025432391.1) or (WP_025432391.1 and WP_025432990.1)

37. D-fructose transport in via proton symport (periplasm) (FRUt3)
   D-Fructose [periplasm] + H+ [periplasm] => D-Fructose [cytosol] + H+ [cytosol]
   Genes: WP_005251404.1

38. Fumarate reversible transport via symport (FUMt2r)
   Fumarate [extracellular space] + H+ [extracellular space] <=> Fumarate [cytosol] + H+ [cytosol]
   Genes: WP_005244413.1 or WP_005244433.1

39. D-galactose transport via ABC system (GALabc), EC 3.6.3.17
   ATP [cytosol] + H2O [cytosol] + D-Galactose [extracellular space] => ADP [cytosol] + D-Galactose [cytosol] + H+ [cytosol] + Phosphate [cytosol]
   Genes: WP_025433359.1

40. D-galactonate transport via proton symport, reversible (GALCTNt2r)
   D-Galactonate [extracellular space] + H+ [extracellular space] <=> D-Galactonate [cytosol] + H+ [cytosol]
   Genes: WP_025432978.1 or WP_043943943.1

41. D galactose transport in via proton symport (GALt2)
   D-Galactose [extracellular space] + H+ [extracellular space] => D-Galactose [cytosol] + H+ [cytosol]
   Genes: WP_005244703.1 or WP_005248931.1

42. Galactitol transport via PEP:Pyr PTS (GALTpts)
   Phosphoenolpyruvate [cytosol] + Galactitol [extracellular space] => Galactitol 1-phosphate [cytosol] + Pyruvate [cytosol]
   Genes: WP_025432990.1

43. D-galacturonate transport via proton symport, reversible (GALURt2r)
   D-Galacturonate [extracellular space] + H+ [extracellular space] <=> D-Galacturonate [cytosol] + H+ [cytosol]
   Genes: WP_025433886.1 or WP_043943943.1

44. D-glucosamine transport via PEP:Pyr PTS (GAMpts)
   Phosphoenolpyruvate [cytosol] + D-Glucosamine [extracellular space] => D-Glucosamine 6-phosphate [cytosol] + Pyruvate [cytosol]
   Genes: WP_005252854.1 or WP_025432990.1

45. Gamma butyrobetaine transport in via ABC system (GBBTNabc)
   ATP [cytosol] + H2O [cytosol] + Gamma-butyrobetaine [extracellular space] => ADP [cytosol] + Gamma-butyrobetaine [cytosol] + H+ [cytosol] + Phosphate [cytosol]
   Genes: WP_005247765.1 and WP_005247766.1

46. D-glucose transport via ABC system (GLCabc), EC 3.6.3.17
   ATP [cytosol] + H2O [cytosol] + D-Glucose [extracellular space] => ADP [cytosol] + D-Glucose [cytosol] + H+ [cytosol] + Phosphate [cytosol]
   Genes: WP_005239291.1 and WP_005239292.1 and WP_005239295.1

47. D-gluconate transport via proton symport, reversible (GLCNt2r)
   D-Gluconate [extracellular space] + H+ [extracellular space] <=> D-Gluconate [cytosol] + H+ [cytosol]
   Genes: WP_005248982.1

48. D-glucose transport via PEP:Pyr PTS (GLCpts)
   Phosphoenolpyruvate [cytosol] + D-Glucose [extracellular space] => D-Glucose 6-phosphate [cytosol] + Pyruvate [cytosol]
   Genes: WP_005252854.1 or WP_025432990.1 or (WP_005252852.1 and WP_005252854.1) or (WP_005252852.1 and WP_005563039.1) or (WP_005252852.1 and WP_025432990.1) or (WP_005252852.1 and WP_005252854.1 and WP_025432990.1)

49. D-glucuronate transport via proton symport, reversible (GLCURt2r)
   D-Glucuronate [extracellular space] + H+ [extracellular space] <=> D-Glucuronate [cytosol] + H+ [cytosol]
   Genes: WP_025433886.1 or WP_043943943.1

50. L-glutamine transport via ABC system (GLNabc), EC 3.6.3.21
   ATP [cytosol] + H2O [cytosol] + L-Glutamine [extracellular space] => ADP [cytosol] + L-Glutamine [cytosol] + H+ [cytosol] + Phosphate [cytosol]
   Genes: (WP_005240752.1 and WP_025432387.1 and WP_025433622.1) or (WP_005243810.1 and WP_005245035.1 and WP_164709508.1) or (WP_005252261.1 and WP_005258090.1 and WP_179443248.1)

51. L-glutamate transport via ABC system (GLUabc), EC 3.6.3.21
   ATP [cytosol] + H2O [cytosol] + L-Glutamate [extracellular space] => ADP [cytosol] + L-Glutamate [cytosol] + H+ [cytosol] + Phosphate [cytosol]
   Genes: WP_025432387.1 or (WP_005255435.1 and WP_025432117.1)

52. L glutamate transport via proton symport  reversible (GLUt2r)
   L-Glutamate [extracellular space] + H+ [extracellular space] <=> L-Glutamate [cytosol] + H+ [cytosol]
   Genes: WP_005252416.1 or WP_025433399.1

53. Glucan transport via ATP transporter (GLUCAN2abc)
   ATP [cytosol] + H2O [cytosol] + Beta-1,3/1,4-glucan (Barley, n=6, Glc beta1->3,4 Glc) [extracellular space] => ADP [cytosol] + H+ [cytosol] + Phosphate [cytosol] + Beta-1,3/1,4-glucan (Barley, n=6, Glc beta1->3,4 Glc) [cytosol]

54. Glucan transport via ATP transporter (GLUCANabc)
   ATP [cytosol] + H2O [cytosol] + Beta-1,3/1,4-glucan (Barley, n=4, Glc beta1->3,4 Glc) [extracellular space] => ADP [cytosol] + H+ [cytosol] + Phosphate [cytosol] + Beta-1,3/1,4-glucan (Barley, n=4, Glc beta1->3,4 Glc) [cytosol]

55. Na+/glutamate symport (GLUt4)
   L-Glutamate [extracellular space] + Sodium [extracellular space] => L-Glutamate [cytosol] + Sodium [cytosol]
   Genes: WP_005252416.1 or WP_025433399.1

56. Glycine transport via ABC system (GLYabcpp)
   ATP [cytosol] + H2O [cytosol] + Glycine [periplasm] => ADP [cytosol] + Glycine [cytosol] + H+ [cytosol] + Phosphate [cytosol]
   Genes: WP_025432387.1 or (WP_005247450.1 and WP_005247455.1 and WP_005247457.1 and WP_025432851.1 and WP_025432852.1)

57. Glycine betaine transport via ABC system (GLYBabc)
   ATP [cytosol] + H2O [cytosol] + Glycine betaine [extracellular space] => ADP [cytosol] + Glycine betaine [cytosol] + H+ [cytosol] + Phosphate [cytosol]
   Genes: (WP_005244444.1 and WP_005254252.1) or (WP_005247765.1 and WP_005247766.1) or (WP_005247765.1 and WP_005254252.1) or (WP_005239314.1 and WP_005239327.1 and WP_025432197.1 and WP_025432198.1)

58. Glycine betaine transport via proton symport, reversible (GLYBt2r)
   Glycine betaine [extracellular space] + H+ [extracellular space] <=> Glycine betaine [cytosol] + H+ [cytosol]
   Genes: WP_025432111.1

59. Sn-Glycerol 3-phosphate transport via ABC system (GLYC3Pabc), EC 3.6.3.20
   ATP [cytosol] + H2O [cytosol] + Glycerol 3-phosphate [extracellular space] => ADP [cytosol] + Glycerol 3-phosphate [cytosol] + H+ [cytosol] + Phosphate [cytosol]
   Genes: WP_025432775.1 or (WP_025432120.1 and WP_025432775.1) or (WP_005242675.1 and WP_005242678.1 and WP_025432776.1) or (WP_005243861.1 and WP_005243872.1 and WP_025431951.1 and WP_063624747.1)

60. Hexadecanoate transport via proton symport (HDCAt2pp)
   H+ [periplasm] + Hexadecanoate (n-C16:0) [periplasm] => H+ [cytosol] + Hexadecanoate (n-C16:0) [cytosol]
   Genes: WP_005238237.1

61. Hexanesulfonate transport via ABC system (HEXSabc)
   ATP [cytosol] + H2O [cytosol] + Hexanesulfonate [extracellular space] => ADP [cytosol] + H+ [cytosol] + Phosphate [cytosol] + Hexanesulfonate [cytosol]
   Genes: WP_005242735.1 and WP_005244174.1 and WP_025432312.1

62. Mercury transport (HGt)
   Hg2+ [extracellular space] <=> Hg2+ [cytosol]

63. L-histidine transport via ABC system (HISabc), EC 3.6.3.21
   ATP [cytosol] + H2O [cytosol] + L-Histidine [extracellular space] => ADP [cytosol] + H+ [cytosol] + L-Histidine [cytosol] + Phosphate [cytosol]
   Genes: WP_005247430.1 and WP_179443303.1

64. L histidine reversible transport via proton symport (HISt2r)
   H+ [extracellular space] + L-Histidine [extracellular space] <=> H+ [cytosol] + L-Histidine [cytosol]
   Genes: WP_005245474.1 or WP_005246692.1

65. Ydroxyphenylacetate transport in via proton symporter (HPACt2r)
   H+ [extracellular space] + 4-Hydroxyphenylacetate [extracellular space] <=> H+ [cytosol] + 4-Hydroxyphenylacetate [cytosol]
   Genes: WP_025433549.1

66. Hydroquinone transport inout via proton symport (HQNt6)
   H+ [extracellular space] + Hydroquinone [extracellular space] <=> H+ [cytosol] + Hydroquinone [cytosol]

67. L-isoleucine transport via ABC system (ILEabc)
   ATP [cytosol] + H2O [cytosol] + L-Isoleucine [extracellular space] => ADP [cytosol] + H+ [cytosol] + L-Isoleucine [cytosol] + Phosphate [cytosol]
   Genes: WP_005244316.1 and WP_005244318.1 and WP_005244465.1

68. L isoleucine reversible transport via proton symport (ILEt2r)
   H+ [extracellular space] + L-Isoleucine [extracellular space] <=> H+ [cytosol] + L-Isoleucine [cytosol]
   Genes: WP_005246692.1 or (WP_005246089.1 and WP_005249992.1) or (WP_005249992.1 and WP_025433516.1)

69. Inosine transport in via proton symport (INSt2)
   H+ [extracellular space] + Inosine [extracellular space] => H+ [cytosol] + Inosine [cytosol]
   Genes: WP_005244607.1 or WP_143767469.1

70. Inositol transport in via ABC transport (INSTabc)
   ATP [cytosol] + H2O [cytosol] + Myo-Inositol [extracellular space] => ADP [cytosol] + H+ [cytosol] + Myo-Inositol [cytosol] + Phosphate [cytosol]
   Genes: WP_025432120.1 and WP_025432775.1

71. Inositol transport in via proton symport (INSTt2)
   H+ [extracellular space] + Myo-Inositol [extracellular space] <=> H+ [cytosol] + Myo-Inositol [cytosol]
   Genes: WP_005250354.1 or WP_037178950.1

72. Isethionate transport via ABC system (ISTNTabc)
   ATP [cytosol] + H2O [cytosol] + Isethionate [extracellular space] => ADP [cytosol] + H+ [cytosol] + Phosphate [cytosol] + Isethionate [cytosol]
   Genes: WP_005242735.1 and WP_005244174.1 and WP_025432312.1

73. Lactose transport via ABC system (import) (LCTSabc)
   ATP [cytosol] + H2O [cytosol] + Lactose [extracellular space] => ADP [cytosol] + H+ [cytosol] + Lactose [cytosol] + Phosphate [cytosol]
   Genes: WP_005238761.1 and WP_005250846.1

74. Cysteate transport via ABC system (LCYSTabc)
   ATP [cytosol] + H2O [cytosol] + L-Cysteate [extracellular space] => ADP [cytosol] + H+ [cytosol] + Phosphate [cytosol] + L-Cysteate [cytosol]
   Genes: WP_005242735.1 and WP_005244174.1 and WP_025432312.1

75. L-leucine transport via ABC system (LEUabc)
   ATP [cytosol] + H2O [cytosol] + L-Leucine [extracellular space] => ADP [cytosol] + H+ [cytosol] + L-Leucine [cytosol] + Phosphate [cytosol]
   Genes: WP_005244316.1 and WP_005244318.1 and WP_005244465.1

76. L leucine reversible transport via proton symport (LEUt2r)
   H+ [extracellular space] + L-Leucine [extracellular space] <=> H+ [cytosol] + L-Leucine [cytosol]
   Genes: WP_005246692.1 or (WP_005246089.1 and WP_005249992.1) or (WP_005249992.1 and WP_025433516.1)

77. L-leucine transport in via sodium symport (LEUt4rpp)
   L-Leucine [periplasm] + Sodium [periplasm] <=> L-Leucine [cytosol] + Sodium [cytosol]

78. Laminoribiose transport via ABC-transporter (LMN2abc)
   ATP [cytosol] + H2O [cytosol] + Laminaribiose [extracellular space] => ADP [cytosol] + H+ [cytosol] + Phosphate [cytosol] + Laminaribiose [cytosol]

79. L lysine transport out via proton antiport reversible (LYSt3r)
   L-Lysine [cytosol] + H+ [extracellular space] => H+ [cytosol] + L-Lysine [extracellular space]
   Genes: WP_005244212.1

80. L malate reversible transport via proton symport (MALt2r)
   H+ [extracellular space] + L-Malate [extracellular space] <=> H+ [cytosol] + L-Malate [cytosol]
   Genes: WP_005244413.1 or WP_005244433.1 or WP_025431623.1